A KEGG organism pathway
Organism: Geobacillus sp. JS12 (Prokaryotes > Bacteria > Bacilli > Geobacillus)
Genes are placed on KEGG's reference pathway by orthology. The organism may not use every step.

Reactions
- 4-Aminobutanoate <=> Succinate semialdehyde. 4-Aminobutanoate + 2-Oxoglutarate <=> Succinate semialdehyde + L-Glutamate (R01648, EC 2.6.1.19). Catalysed by 4-aminobutyrate aminotransferase: A0V43_07100.
- L-Glutamate <=> Ammonia + 2-Oxoglutarate. L-Glutamate + NAD+ + H2O <=> 2-Oxoglutarate + Ammonia + NADH + H+ (R00243, EC 1.4.1.2). Catalysed by glutamate dehydrogenase: A0V43_09150, A0V43_16360.
- L-Glutamate <=> Ammonia + 2-Oxoglutarate. L-Glutamate + NADP+ + H2O <=> 2-Oxoglutarate + Ammonia + NADPH + H+ (R00248, EC 1.4.1.13). Catalysed by glutamate synthase (NADPH) small chain: A0V43_04370.
- L-Glutamine + 2-Oxoglutarate => L-Glutamate. 2 L-Glutamate + NADP+ <=> L-Glutamine + 2-Oxoglutarate + NADPH + H+ (R00114, EC 1.4.1.13). Catalysed by glutamate synthase (NADPH) small chain: A0V43_04370.
- L-Glutamate => L-Glutamine. ATP + L-Glutamate + Ammonia <=> ADP + Orthophosphate + L-Glutamine (R00253, EC 6.3.1.2). Catalysed by glutamine synthetase: A0V43_03770, A0V43_05505.
- L-Glutamine => Ammonia + L-Glutamate. L-Glutamine + H2O <=> L-Glutamate + Ammonia (R00256, EC 3.5.1.2, 6.3.5.5). Catalysed by carbamoyl-phosphate synthase large subunit: A0V43_01395, A0V43_02920; carbamoyl-phosphate synthase small subunit: A0V43_01390, A0V43_02915; phosphoribosylformylglycinamidine synthase subunit PurQ / glutaminase: A0V43_17150.
- L-Glutamine => Carbamoyl phosphate. 2 ATP + L-Glutamine + HCO3- + H2O <=> 2 ADP + Orthophosphate + L-Glutamate + Carbamoyl phosphate (R00575, EC 6.3.5.5). Catalysed by carbamoyl-phosphate synthase large subunit: A0V43_01395, A0V43_02920; carbamoyl-phosphate synthase small subunit: A0V43_01390, A0V43_02915.
- 2-Oxoglutaramate => 2-Oxoglutarate. 2-Oxoglutaramate + H2O <=> 2-Oxoglutarate + Ammonia (R00269, EC 3.5.1.3). Catalysed by omega-amidase: A0V43_02055.
- L-Glutamine => D-Glucosamine 6-phosphate. L-Glutamine + D-Fructose 6-phosphate <=> L-Glutamate + D-Glucosamine 6-phosphate (R00768, EC 2.6.1.16). Catalysed by glutamine---fructose-6-phosphate transaminase (isomerizing): A0V43_16285.
- L-Glutamine => 5-Phosphoribosylamine. 5-Phosphoribosylamine + Diphosphate + L-Glutamate <=> L-Glutamine + 5-Phospho-alpha-D-ribose 1-diphosphate + H2O (R01072, EC 2.4.2.14). Catalysed by amidophosphoribosyltransferase: A0V43_17160.
- (S)-1-Pyrroline-5-carboxylate <=> L-Glutamate. (S)-1-Pyrroline-5-carboxylate + NAD+ + 2 H2O <=> L-Glutamate + NADH + H+ (R00707, EC 1.2.1.88). Catalysed by 1-pyrroline-5-carboxylate dehydrogenase: A0V43_16350.
- (S)-1-Pyrroline-5-carboxylate <=> L-Glutamate. (S)-1-Pyrroline-5-carboxylate + NADP+ + 2 H2O <=> L-Glutamate + NADPH + H+ (R00708, EC 1.2.1.88). Catalysed by 1-pyrroline-5-carboxylate dehydrogenase: A0V43_16350.
- Pyruvate => L-Alanine. L-Alanine + NAD+ + H2O <=> Pyruvate + Ammonia + NADH + H+ (R00396, EC 1.4.1.1). Catalysed by alanine dehydrogenase: A0V43_11700, A0V43_14900.
- 2-Oxosuccinamate => Oxaloacetate. 2-Oxosuccinamate + H2O <=> Oxaloacetate + Ammonia (R00348, EC 3.5.1.3). Catalysed by omega-amidase: A0V43_02055.
- L-Aspartate <=> Oxaloacetate. L-Aspartate + 2-Oxoglutarate <=> Oxaloacetate + L-Glutamate (R00355, EC 2.6.1.1). Catalysed by aspartate aminotransferase: A0V43_08835.
- L-Aspartate => Oxaloacetate. L-Aspartate + H2O + Oxygen <=> Oxaloacetate + Ammonia + Hydrogen peroxide (R00357, EC 1.4.3.16, 1.4.3.2). Catalysed by L-aspartate oxidase: A0V43_10870; L-amino-acid oxidase: A0V43_17230.
- L-Asparagine => L-Aspartate. L-Asparagine + H2O <=> L-Aspartate + Ammonia (R00485, EC 3.5.1.1). Catalysed by L-asparaginase: A0V43_09140.
- L-Aspartate => N6-(1,2-Dicarboxyethyl)-AMP. GTP + IMP + L-Aspartate <=> GDP + Orthophosphate + N6-(1,2-Dicarboxyethyl)-AMP (R01135, EC 6.3.4.4). Catalysed by adenylosuccinate synthase: A0V43_15030.
- N6-(1,2-Dicarboxyethyl)-AMP => Fumarate. N6-(1,2-Dicarboxyethyl)-AMP <=> Fumarate + AMP (R01083, EC 4.3.2.2). Catalysed by adenylosuccinate lyase: A0V43_17135.
- L-Aspartate => N-Carbamoyl-L-aspartate. Carbamoyl phosphate + L-Aspartate <=> Orthophosphate + N-Carbamoyl-L-aspartate (R01397, EC 2.1.3.2). Catalysed by aspartate carbamoyltransferase catalytic subunit: A0V43_02905.
- L-Aspartate => N-(L-Arginino)succinate. ATP + L-Citrulline + L-Aspartate <=> AMP + Diphosphate + N-(L-Arginino)succinate (R01954, EC 6.3.4.5). Catalysed by argininosuccinate synthase: A0V43_11720.
- N-(L-Arginino)succinate => Fumarate. N-(L-Arginino)succinate <=> Fumarate + L-Arginine (R01086, EC 4.3.2.1). Catalysed by argininosuccinate lyase: A0V43_11715.

Other genes on the map
- A0V43_00870: asparagine synthetase
- A0V43_01890: asparagine synthetase

This pathway is Alanine, aspartate and glutamate metabolism - Geobacillus sp. JS12.
KEGG pathway gej00250
Class: Metabolism > Amino acid metabolism
